AGORA2 Chlorobium phaeobacteroides DSM 266: Beta-alanine metabolism
Organism: Chlorobium phaeobacteroides DSM 266
4 reactions and 2 genes.

reaction | equation | compartment | EC | gene rule | PMID
ABUTD: Aminobutyraldehyde Dehydrogenase | 4-Aminobutanal + H2O + NAD+ => 4-Aminobutanoate + 2 H+ + NADH | cytosol | 1.2.1.-, 1.2.1.19, 1.2.1.3 | CPHA266_RS11240 | -
ABUTR: 4-Aminobutyraldehyde:nad[c]+ oxidoreductase | 4-Aminobutanal + H2O + NADP+ <=> 4-Aminobutanoate + 2 H+ + NADPH | cytosol | 1.2.1.3 | CPHA266_RS11240 | -
ASP1DC: Aspartate 1-Decarboxylase | L-aspartate + H+ => beta-alanine + CO2 | cytosol | 4.1.1.11, 4.1.1.15 | CPHA266_RS01950 | -
BAMPPALDOX: Beta-Aminopropion Aldehyde:NAD+ Oxidoreductase | beta-Aminopropion aldehyde + H2O + NAD+ => beta-alanine + 2 H+ + NADH | cytosol | - | CPHA266_RS11240 | -